Dioxin degradation in Xanthomonas oryzae pv. oryzae (strain KACC10331 / KXO85)
Subsystem of Path2Models BMID000000141611, a genome-scale metabolic model of Xanthomonas oryzae pv. oryzae (strain KACC10331 / KXO85). It holds 4 reactions and 1 gene.
The model assigns no subsystems; reactions are grouped by the KEGG pathway of their KEGG reaction, so a group may be only a fragment of its pathway. Arrows are two-way because the pipeline did not curate directions.

1. biphenyl,NADH2:oxygen oxidoreductase (2,3-hydroxylating), EC 1.14.12.18
   H(+) + NADH(2-) + biphenyl + dioxygen <-> (1S,2R)-3-phenylcyclohexa-3,5-diene-1,2-diol + NAD(+)  (intracellular)
   Genes: XOO1400

2. biphenyl,NADH:oxygen oxidoreductase (2,3-hydroxylating), EC 1.14.12.18
   H(+) + biphenyl + dioxygen + NADPH <-> (1S,2R)-3-phenylcyclohexa-3,5-diene-1,2-diol + NADP(+)  (intracellular)
   Genes: XOO1400

3. R05262, EC 1.14.12.18
   H(+) + dioxygen + NADPH + 4-chlorobiphenyl <-> NADP(+) + (1S,2R)-3-(4-chlorophenyl)cyclohexa-3,5-diene-1,2-diol  (intracellular)
   Genes: XOO1400

4. biphenyl,NADH:oxygen oxidoreductase (2,3-hydroxylating), EC 1.14.12.18
   H(+) + NADH(2-) + dioxygen + 4-chlorobiphenyl <-> (1S,2R)-3-(4-chlorophenyl)cyclohexa-3,5-diene-1,2-diol + NAD(+)  (intracellular)
   Genes: XOO1400